Glutathione metabolism in Staphylococcus aureus subsp aureus CIG1096
Subsystem of AGORA2 Staphylococcus aureus subsp aureus CIG1096, a genome-scale metabolic model of Staphylococcus aureus subsp aureus CIG1096, version 2.01. It holds 6 reactions and 4 genes.

- L-3-Cyanoalanine + L-glutamate + H+ ⇌ gamma-Glutamyl-beta-cyanoalanine + H2O in the cytosol. (5-Glutamyl)-peptide:amino-acid 5-glutamyltransferase (EC 2.3.2.2), encoded by SACIG1096_RS08015.
- L-3-Cyanoalanine + L-glutamate + 2 H+ → gamma-Glutamyl-3-aminopropiononitrile + CO2 + H2O in the cytosol. (5-Glutamyl)-peptide:amino-acid 5-glutamyltransferase (EC 2.3.2.2), encoded by SACIG1096_RS08015.
- L-cysteinylglycine + H2O → L-cysteine + Glycine in the cytosol. Alanyl Aminopeptidase (Cys-Gly) (EC 3.4.11.1, 3.4.11.2, 3.4.11.23, 3.4.13.-, 3.4.13.18), encoded by SACIG1096_RS16490 or SACIG1096_RS11430 or SACIG1096_RS14590.
- ATP + L-cysteine + L-glutamate → ADP + gamma-L-Glutamyl-L-cysteine + H+ + phosphate in the cytosol. Gamma-Glutamylcysteine Synthetase (EC 6.3.2.2), no gene assigned.
- ATP + gamma-L-Glutamyl-L-cysteine + Glycine → ADP + Reduced glutathione + H+ + phosphate in the cytosol. Glutathione Synthetase (EC 6.3.2.3), no gene assigned.
- L-cysteinylglycine + L-glutamate → Reduced glutathione + H2O in the cytosol. Gamma-glutamyltransferase (EC 2.3.2.2), encoded by SACIG1096_RS08015.